glycolysis IV (plant cytosol) in an organism or community that the file does not name
Subsystem of filtered-Reactions.tbl (DriesClose/Validation-PaRMMoSaHN), a genome-scale metabolic model of an organism or community that the file does not name. It holds 35 reactions and 11 genes.

1. 2-phospho-D-glycerate hydro-lyase (phosphoenolpyruvate-forming) (rxn00459_c0), EC 4.2.1.11
   2-Phospho-D-glycerate <-> H2O + Phosphoenolpyruvate  (cytosol)
   Genes: KDHFCO_01500 or KDHFCO_01505 or KDHFCO_03280
   KEGG R00658; MetaNetX MNXR97932

2. ATP:pyruvate 2-O-phosphotransferase (rxn00148_c0), EC 2.7.1.40
   H+ + ADP + Phosphoenolpyruvate -> Pyruvate + ATP  (cytosol)
   Genes: KDHFCO_05865
   KEGG R00200; MetaNetX MNXR103371

3. GTP:pyruvate 2-O-phosphotransferase (rxn00304_c0), EC 2.7.1.40
   H+ + Phosphoenolpyruvate + GDP -> Pyruvate + GTP  (cytosol)
   Genes: KDHFCO_05865
   KEGG R00430; MetaNetX MNXR100460

4. CTP:pyruvate 2-O-phosphotransferase (rxn00411_c0), EC 2.7.1.40
   H+ + Phosphoenolpyruvate + CDP -> Pyruvate + CTP  (cytosol)
   Genes: KDHFCO_05865
   KEGG R00572; MetaNetX MNXR103373

5. CTP:D-fructose-6-phosphate 1-phosphotransferase (rxn00554_c0), EC 2.7.1.11
   CTP + D-fructose-6-phosphate -> H+ + CDP + D-fructose-1,6-bisphosphate  (cytosol)
   Genes: KDHFCO_05860
   KEGG R00767; MetaNetX MNXR106674

6. D-fructose-1,6-bisphosphate D-glyceraldehyde-3-phosphate-lyase (glycerone-phosphate-forming) (rxn00786_c0), EC 4.1.2.13, 4.1.2.7
   D-fructose-1,6-bisphosphate <-> Glycerone-phosphate + Glyceraldehyde3-phosphate  (cytosol)
   Genes: KDHFCO_11230
   KEGG R01068; MetaNetX MNXR99459

7. D-glyceraldehyde-3-phosphate aldose-ketose-isomerase (rxn00747_c0), EC 5.3.1.1
   Glyceraldehyde3-phosphate <-> Glycerone-phosphate  (cytosol)
   Genes: KDHFCO_07435
   KEGG R01015; MetaNetX MNXR104918

8. Sedoheptulose 1,7-bisphosphate D-glyceraldehyde-3-phosphate-lyase (rxn01334_c0), EC 4.1.2.13, 4.1.2.7
   Sedoheptulose 1,7-bisphosphate <-> Glycerone-phosphate + D-Erythrose4-phosphate  (cytosol)
   Genes: KDHFCO_11230
   KEGG R01829; MetaNetX MNXR99461

9. D-Fructose 1-phosphate D-glyceraldehyde-3-phosphate-lyase (rxn01870_c0), EC 4.1.2.13, 4.1.2.7
   D-fructose-1-phosphate <-> Glycerone-phosphate + D-Glyceraldehyde  (cytosol)
   Genes: KDHFCO_11230
   KEGG R02568; MetaNetX MNXR99460

10. beta-D-fructose-1,6-bisphosphate D-glyceraldehyde-3-phosphate-lyase (glycerone-phosphate-forming) (rxn15116_c0), EC 4.1.2.13, 4.1.2.7
   1,6-di-O-phosphonato-beta-D-fructofuranose <-> Glycerone-phosphate + Glyceraldehyde3-phosphate  (cytosol)
   Genes: KDHFCO_11230

11. D-Glyceraldehyde-3-phosphate:NAD+ oxidoreductase(phosphorylating) (rxn00781_c0), EC 1.2.1.12
   Phosphate + NAD + Glyceraldehyde3-phosphate <-> H+ + NADH + 1,3-Bisphospho-D-glycerate  (cytosol)
   Genes: KDHFCO_02840 or KDHFCO_13210
   KEGG R01061; MetaNetX MNXR100040

12. ATP:3-phospho-D-glycerate 1-phosphotransferase (rxn01100_c0), EC 2.7.2.3
   ATP + 3-Phosphoglycerate <-> ADP + 1,3-Bisphospho-D-glycerate  (cytosol)
   Genes: KDHFCO_01325
   KEGG R01512; MetaNetX MNXR102538

13. CTP:Sedoheptulose 7-phosphate 1-phosphotransferase (rxn01346_c0), EC 2.7.1.11
   CTP + Sedoheptulose7-phosphate -> H+ + CDP + Sedoheptulose 1,7-bisphosphate  (cytosol)
   Genes: KDHFCO_05860

14. CTP:D-Tagatose 6-phosphate 1-phosphotransferase (rxn02315_c0), EC 2.7.1.11
   CTP + D-Tagatose 6-phosphate -> H+ + CDP + D-Tagatose 1,6-biphosphate  (cytosol)
   Genes: KDHFCO_05860
   KEGG R03237; MetaNetX MNXR108039

15. CTP:D-fructose-6-phosphate 1-phosphotransferase (rxn15063_c0), EC 2.7.1.11
   CTP + 6-O-phosphonato-beta-D-fructofuranose -> H+ + CDP + 1,6-di-O-phosphonato-beta-D-fructofuranose  (cytosol)
   Genes: KDHFCO_05860

16. UTP:pyruvate 2-O-phosphotransferase (rxn00460_c0), EC 2.7.1.40
   H+ + UDP + Phosphoenolpyruvate -> Pyruvate + UTP  (cytosol)
   Genes: KDHFCO_05865
   KEGG R00659; MetaNetX MNXR103372

17. UTP:D-fructose-6-phosphate 1-phosphotransferase (rxn00556_c0), EC 2.7.1.11
   UTP + D-fructose-6-phosphate -> H+ + UDP + D-fructose-1,6-bisphosphate  (cytosol)
   Genes: KDHFCO_05860
   KEGG R00769; MetaNetX MNXR106676

18. UTP:Sedoheptulose 7-phosphate 1-phosphotransferase (rxn01347_c0), EC 2.7.1.11
   UTP + Sedoheptulose7-phosphate -> H+ + UDP + Sedoheptulose 1,7-bisphosphate  (cytosol)
   Genes: KDHFCO_05860

19. UTP:D-Tagatose 6-phosphate 1-phosphotransferase (rxn02316_c0), EC 2.7.1.11
   UTP + D-Tagatose 6-phosphate -> H+ + UDP + D-Tagatose 1,6-biphosphate  (cytosol)
   Genes: KDHFCO_05860
   KEGG R03238; MetaNetX MNXR108040

20. UTP:D-fructose-6-phosphate 1-phosphotransferase (rxn15065_c0), EC 2.7.1.11
   UTP + 6-O-phosphonato-beta-D-fructofuranose -> H+ + UDP + 1,6-di-O-phosphonato-beta-D-fructofuranose  (cytosol)
   Genes: KDHFCO_05860

21. ITP:pyruvate 2-O-phosphotransferase (rxn00517_c0), EC 2.7.1.40
   H+ + Phosphoenolpyruvate + IDP -> Pyruvate + ITP  (cytosol)
   Genes: KDHFCO_05865
   KEGG R00724; MetaNetX MNXR103374

22. ITP:D-fructose-6-phosphate 1-phosphotransferase (rxn00557_c0), EC 2.7.1.11
   ITP + D-fructose-6-phosphate -> H+ + IDP + D-fructose-1,6-bisphosphate  (cytosol)
   Genes: KDHFCO_05860
   KEGG R00770; MetaNetX MNXR106677

23. ITP:Sedoheptulose 7-phosphate 1-phosphotransferase (rxn01348_c0), EC 2.7.1.11
   ITP + Sedoheptulose7-phosphate -> H+ + IDP + Sedoheptulose 1,7-bisphosphate  (cytosol)
   Genes: KDHFCO_05860

24. ITP:D-Tagatose 6-phosphate 1-phosphotransferase (rxn02317_c0), EC 2.7.1.11
   ITP + D-Tagatose 6-phosphate -> H+ + IDP + D-Tagatose 1,6-biphosphate  (cytosol)
   Genes: KDHFCO_05860
   KEGG R03239; MetaNetX MNXR108041

25. ITP:D-fructose-6-phosphate 1-phosphotransferase (rxn15066_c0), EC 2.7.1.11
   ITP + 6-O-phosphonato-beta-D-fructofuranose -> H+ + IDP + 1,6-di-O-phosphonato-beta-D-fructofuranose  (cytosol)
   Genes: KDHFCO_05860

26. dATP:pyruvate 2-O-phosphotransferase (rxn00840_c0), EC 2.7.1.40
   H+ + Phosphoenolpyruvate + dADP -> Pyruvate + dATP  (cytosol)
   Genes: KDHFCO_05865
   KEGG R01138; MetaNetX MNXR97145

27. dGTP:pyruvate 2-O-phosphotransferase (rxn01354_c0), EC 2.7.1.40
   H+ + Phosphoenolpyruvate + dGDP -> Pyruvate + dGTP  (cytosol)
   Genes: KDHFCO_05865
   KEGG R01858; MetaNetX MNXR95613

28. NTP:pyruvate O2-phosphotransferase (rxn01667_c0), EC 2.7.1.40
   H+ + Phosphoenolpyruvate + NDP -> Pyruvate + NTP  (cytosol)
   Genes: KDHFCO_05865
   KEGG R02320; MetaNetX MNXR107441

29. ATP:D-fructose-6-phosphate 1-phosphotransferase (rxn00545_c0), EC 2.7.1.11
   ATP + D-fructose-6-phosphate -> H+ + ADP + D-fructose-1,6-bisphosphate  (cytosol)
   Genes: KDHFCO_05860
   KEGG R00756; MetaNetX MNXR106666

30. diphosphate:D-fructose-6-phosphate 1-phosphotransferase (rxn00551_c0), EC 2.7.1.90
   PPi + D-fructose-6-phosphate -> Phosphate + H+ + D-fructose-1,6-bisphosphate  (cytosol)
   Genes: KDHFCO_05860
   KEGG R00764; MetaNetX MNXR106672

31. ATP:Sedoheptulose 7-phosphate 1-phosphotransferase (rxn01343_c0), EC 2.7.1.11
   ATP + Sedoheptulose7-phosphate -> H+ + ADP + Sedoheptulose 1,7-bisphosphate  (cytosol)
   Genes: KDHFCO_05860
   KEGG R01843; MetaNetX MNXR102510

32. ATP:D-tagatose-6-phosphate 1-phosphotransferase (rxn02314_c0), EC 2.7.1.11
   ATP + D-Tagatose 6-phosphate -> H+ + ADP + D-Tagatose 1,6-biphosphate  (cytosol)
   Genes: KDHFCO_05860 or KDHFCO_08145
   KEGG R03236; MetaNetX MNXR102509

33. 3-Phospho-D-erythronate hydro-lyase (rxn02936_c0), EC 4.2.1.11
   3-Phospho-D-erythronate <-> H2O + Phosphoenol-4-deoxy-3-tetrulosonate  (cytosol)
   Genes: KDHFCO_01500 or KDHFCO_01505 or KDHFCO_03280
   KEGG R04206; MetaNetX MNXR108733

34. diphosphate:beta-D-fructose-6-phosphate 1-phosphotransferase (rxn15298_c0), EC 2.7.1.90
   PPi + 6-O-phosphonato-beta-D-fructofuranose -> Phosphate + H+ + 1,6-di-O-phosphonato-beta-D-fructofuranose  (cytosol)
   Genes: KDHFCO_05860

35. ATP:D-fructose-6-phosphate 1-phosphotransferase (rxn15493_c0), EC 2.7.1.11
   ATP + 6-O-phosphonato-beta-D-fructofuranose -> H+ + ADP + 1,6-di-O-phosphonato-beta-D-fructofuranose  (cytosol)
   Genes: KDHFCO_05860

Genes: KDHFCO_05865, KDHFCO_01500, KDHFCO_01505, KDHFCO_03280, KDHFCO_05860, KDHFCO_07435, KDHFCO_02840, KDHFCO_13210, KDHFCO_11230, KDHFCO_01325, KDHFCO_08145